# Cardiolipin Biosynthesis CL(18:1(9Z)/20:2(11Z,14Z)/20:3(11Z,14Z,17Z)/22:5(4Z,7Z,10Z,13Z,16Z)) (SMP0292705)

Organism: Mus musculus
Category: Metabolite Pathway / Metabolic

## Description
Cardiolipin (CL) is an important component of the inner mitochondrial membrane where it constitutes about 20% of the total lipid composition. It is essential for the optimal function of numerous enzymes that are involved in mitochondrial energy metabolism (Wikipedia). Cardiolipin biosynthesis occurs mainly in the mitochondria, but there also exists an alternative synthesis route for CDP-diacylglycerol that takes place in the endoplasmic reticulum. This second route may supplement this pathway. All membrane-localized enzymes are coloured dark green in the image. First, dihydroxyacetone phosphate (or glycerone phosphate) from glycolysis is used by the cytosolic enzyme glycerol-3-phosphate dehydrogenase [NAD(+)] to synthesize sn-glycerol 3-phosphate. Second, the mitochondrial outer membrane enzyme glycerol-3-phosphate acyltransferase esterifies an acyl-group to the sn-1 position of sn-glycerol 3-phosphate to form 1-acyl-sn-glycerol 3-phosphate (lysophosphatidic acid or LPA). Third, the enzyme 1-acyl-sn-glycerol-3-phosphate acyltransferase converts LPA into phosphatidic acid (PA or 1,2-diacyl-sn-glycerol 3-phosphate) by esterifying an acyl-group to the sn-2 position of the glycerol backbone. PA is then transferred to the inner mitochondrial membrane to continue cardiolipin synthesis. Fourth, magnesium-dependent phosphatidate cytidylyltransferase catalyzes the conversion of PA into CDP-diacylglycerol. Fifth, CDP-diacylglycerol--glycerol-3-phosphate 3-phosphatidyltransferase synthesizes phosphatidylglycerophosphate (PGP). Sixth, phosphatidylglycerophosphatase and protein-tyrosine phosphatase dephosphorylates PGP to form phosphatidylglycerol (PG). Last, cardiolipin synthase catalyzes the synthesis of cardiolipin by transferring a phosphatidyl group from a second CDP-diacylglycerol to PG. It requires a divalent metal cation cofactor.

## Proteins
Glycerol-3-phosphate dehydrogenase [NAD(+)], cytoplasmic (Gpd1, P13707); Glycerol-3-phosphate dehydrogenase [NAD(+)], cytoplasmic (Gpd1, Q5DTS5); 1-Acyl-sn-glycerol-3-phosphate acyltransferase epsilon (Agpat5, Q9D1E8); 1-acyl-sn-glycerol-3-phosphate acyltransferase epsilon (Agpat5, Q8CGN6); Phosphatidate cytidylyltransferase 2 (Cds2, Q99L43); Phosphatidate cytidylyltransferase 2 (Cds2, Q6NSU1); CDP-diacylglycerol--glycerol-3-phosphate 3-phosphatidyltransferase, mitochondrial (Pgs1, Q8BHF7); CDP-diacylglycerol--glycerol-3-phosphate 3-phosphatidyltransferase, mitochondrial (Pgs1, Q8R4R7); Phosphatidylglycerophosphatase and protein-tyrosine phosphatase 1 (Ptpmt1, Q66GT5); Phosphatidylglycerophosphatase and protein-tyrosine phosphatase 1 (Ptpmt1, Q9D622); Glycerol-3-phosphate acyltransferase; Cardiolipin synthase

## Genes in the diagram
Gpam, Crls1

## Metabolites
Coenzyme A; Cytidine monophosphate; Cytidine triphosphate; Dihydroxyacetone phosphate; Eicosadienoyl-CoA; Glycerol 3-phosphate; Hydrogen Ion; LysoPA(18:1(9Z)/0:0); NAD; NADH; Oleoyl-CoA; PA(18:1(9Z)/20:2(11Z,14Z)); PG(16:0/16:0); Phosphate; Pyrophosphate; Water

## Reactions among these elements
1. Dihydroxyacetone phosphate + NADH => Glycerol 3-phosphate + NAD; catalysed by Glycerol-3-phosphate dehydrogenase [NAD(+)], cytoplasmic (Gpd1)
2. Oleoyl-CoA + Glycerol 3-phosphate => Coenzyme A + LysoPA(18:1(9Z)/0:0); catalysed by Glycerol-3-phosphate acyltransferase (Gpam), glycerol-3-phosphate acyltransferase
3. LysoPA(18:1(9Z)/0:0) + Eicosadienoyl-CoA => Coenzyme A + PA(18:1(9Z)/20:2(11Z,14Z)); catalysed by 1-Acyl-sn-glycerol-3-phosphate acyltransferase epsilon

## References
PMID 3027100, PMID 3755721, PMID 3015943, PMID 1721057, PMID 16682971, PMID 16141072